Lactobacillus helveticus strain KLDS1.8701 (Tjmoutinho/Lactobacillus): Atrazine degradation
Organism: Lactobacillus helveticus
4 reactions and 3 genes.
The model file names no subsystems; reactions are grouped by the subsystem or pathway that their identifiers have in BiGG, VMH, KEGG or MetaCyc, so a group may be only a fragment of its pathway.

reaction | equation | compartment | EC | gene rule | PMID
rxn04779 | H2O + H+ + Cyromazine <-> NH3 + N-Cyclopropylammeline | cytosol | 3.5.4.- | 1587_._22_._peg_._448 | -
rxn04780 | H2O + H+ + N-Cyclopropylammeline <-> NH3 + N-Cyclopropylammelide | cytosol | 3.5.4.- | 1587_._22_._peg_._448 | -
rxn04781 | H2O + H+ + N-Cyclopropylammelide <-> Cyanuric acid + Cyclopropylamine | cytosol | 3.5.4.- | 1587_._22_._peg_._448 | -
biuret amidohydrolase | H2O + Biuret <-> NH3 + Allophanate | cytosol | 3.5.1.84 | 1587_._22_._peg_._1660 or 1587_._22_._peg_._296 | -

Genes: 1587_._22_._peg_._448, 1587_._22_._peg_._1660, 1587_._22_._peg_._296